One subsystem of Path2Models BMID000000142413, a genome-scale metabolic model of Corynebacterium pseudotuberculosis CIP 52.97: 1 reaction and 2 genes.
The model assigns no subsystems; reactions are grouped by the KEGG pathway of their KEGG reaction, so a group may be only a fragment of its pathway. Arrows are two-way because the pipeline did not curate directions.

reaction | equation | compartment | EC | gene rule | PMID
Acetyl-CoA:carbon-dioxide ligase (ADP-forming) | H(+) + malonyl-CoA(5-) + ADP + phosphate ⇌ acetyl-CoA(4-) + ATP + bicarbonate | intracellular | 6.4.1.2 | CpCIP5297_0618 or CpCIP5297_0489 | -

Genes: CpCIP5297_0618, CpCIP5297_0489

Subsystem: Tetracycline biosynthesis